One subsystem of 2702.502 (emmamglass/bacterialvaginosis_interactions), a genome-scale metabolic model of Gardnerella vaginalis: 4 reactions and 2 genes.
The model file names no subsystems; reactions are grouped by the subsystem or pathway that their identifiers have in BiGG, VMH, KEGG or MetaCyc, so a group may be only a fragment of its pathway.
Gene identifiers with a prefix, such as gva:HMPREF0424_0214, appear to be sequence matches in KEGG and can belong to other species.

1. PYRIDOXINE-4-DEHYDROGENASE-RXN, EC 1.1.1.65
   Pyridoxol + NADP <-> Pyridoxal + NADPH + H+  (cytosol)
   Genes: gva:HMPREF0424_0214

2. ATP:pyridoxal 5'-phosphotransferase, EC 2.7.1.35
   ATP + Pyridoxal <-> ADP + Pyridoxal phosphate + H+  (cytosol)

3. O-Phospho-4-hydroxy-L-threonine phospho-lyase (adding water), EC 4.2.3.1
   4-(Phosphonooxy)-threonine + H2O -> 4-Hydroxy-L-threonine + Phosphate  (cytosol)
   Genes: gva:HMPREF0424_1019

4. Pyridoxal 5-Phosphate Synthase
   L-Glutamine + Glyceraldehyde3-phosphate + D-Ribulose5-phosphate -> Pyridoxal phosphate + 3 H2O + Phosphate + L-Glutamate + H+  (cytosol)

Subsystem: Vitamin B6 metabolism